AGORA 1.03 Streptococcus constellatus subsp. constellatus SK53: genome-scale metabolic model of Streptococcus constellatus subsp. constellatus SK53
AGORA reconstructs the metabolism of human gut microbes semi-automatically (Magnusdottir et al. 2017, PMID 27893703).

The model has 1064 reactions, 956 metabolites and 514 genes. Metabolites by compartment: cytosol 826, extracellular space 130.

Subsystems (reactions, genes):
- Transport, extracellular: 144, 83
- Exchange/demand reaction: 141, 114
- Glycerophospholipid metabolism: 122, 15
- Fatty acid synthesis: 93, 6
- Cell wall biosynthesis: 59, 23
- Nucleotide interconversion: 57, 28
- Glycolysis/gluconeogenesis: 32, 35
- Pyrimidine synthesis: 24, 16
- Peptide metabolism: 18, 2
- Starch and sucrose metabolism: 18, 10
- Methionine and cysteine metabolism: 16, 12
- Pyruvate metabolism: 16, 20
- Pentose phosphate pathway: 16, 16
- Folate metabolism: 15, 9
- Aminosugar metabolism: 14, 14
- Arginine and proline metabolism: 13, 9
- Pyrimidine catabolism: 13, 9
- NAD metabolism: 13, 8
- Valine, leucine, and isoleucine metabolism: 12, 7
- CoA synthesis: 11, 9
- Purine synthesis: 11, 10
- Phenylalanine metabolism: 11, 10
- Glycine, serine, alanine, and threonine metabolism: 11, 10
- Terpenoid backbone biosynthesis: 11, 1
- Purine catabolism: 8, 5
- Fatty acid oxidation: 8, 4
- Fructose and mannose metabolism: 8, 8
- Propanoate metabolism: 7, 7
- Galactose metabolism: 7, 11
- Vitamin B12 metabolism: 7, 1
- Citric acid cycle: 7, 6
- Tyrosine metabolism: 6, 8
- Pentose and glucuronate interconversions: 6, 6
- Alanine and aspartate metabolism: 6, 8
- Ubiquinone and other terpenoid-quinone biosynthesis: 6, 1
- Squalene and cholesterol synthesis: 6, 7
- Thiamine metabolism: 6, 7
- Lysine metabolism: 5, 2
- Vitamin B6 metabolism: 5, 3
- Butanoate metabolism: 5, 9
- Vitamin B2 metabolism: 5, 5
- Tryptophan metabolism: 4, 2
- Nucleotide salvage pathway: 4, 4
- Glutathione metabolism: 4, 4
- Cholesterol metabolism: 4, 2
- Glutamate metabolism: 4, 3
- Reactions with no subsystem: 3, 10
- Histidine metabolism: 3, 3
- Lipopolysaccharide biosynthesis: 3, 3
- Miscellaneous: 3, 1
- Inositol phosphate metabolism: 3, 1
- Benzoate degradation: 2, 3
- Ascorbate and aldarate metabolism: 2, 2
- Nucleotide sugar metabolism: 2, 2
- Urea cycle: 2, 1
- Glyoxylate and dicarboxylate metabolism: 2, 3
- Unassigned: 2, 2
- ROS detoxification: 2, 2
- Sulfur metabolism: 2, 4
- beta-Alanine metabolism: 1, 1
- Biotin metabolism: 1, 3
- Heme synthesis: 1, 1
- tRNA Charging: 1, 1
- O-Glycan degradation: 1, 2
- Nitrogen metabolism: 1, 1
- Oxidative phosphorylation: 1, 2
- Plant polysaccharide degradation: 1, 1
- Vitamin A metabolism: 1, 2
- Lipoate metabolism: 1, 1
- Carbon fixation in photosynthetic organisms: 1, 1
- Others: 1, 2
- CoA catabolism: 1, 1
- Bile acid synthesis: 1, 2

Biomass reaction biomass104: 0.0079397 10-Formyltetrahydrofolate + 0.0079397 2-Demethylmenaquinone 8 + 0.0079397 5-Methyltetrahydrofolate + 0.0079397 acyl carrier protein + 0.0018061 Peptidoglycan polymer (n subunits) + 0.0079397 Adenosylcobalamin + 0.0018061 Anteisoheptadecanoyllipoteichoic acid (n=24), linked, unsubstituted + 0.0018061 Anteisoheptadecanoyllipoteichoic acid (n=24), linked, N-acetyl-D-glucosamine + 0.0018061 Anteisoheptadecanoyllipoteichoic acid (n=24), linked, D-alanine substituted + 0.0018061 Anteisoheptadecanoyllipoteichoic acid (n=24), linked, glucose substituted + 0.26756 L-alanine + 0.0079397 S-Adenosyl-L-methionine + 0.1934 L-argininium(1+) + 0.14833 L-asparagine + 0.14833 L-aspartate(1-) + 41.2914 ATP + 0.0079397 calcium(2+) + 0.0079397 Chloride + 0.0085871 cardiolipin (tetraoctadecanoyl, n-C18:0) + 0.0085871 cardiolipin (14-methyl-hexadecanoyl, anteiso-C17) + 0.0085871 cardiolipin (15-methyl-hexadecanoyl, iso-C17) + 0.0079397 Coenzyme A + 0.0079397 Co2+ + 0.026124 CTP + 0.0079397 Cu2+ + 0.056954 L-cysteine + 0.016686 dATP + 0.01019 dCTP + 0.01019 dGTP + DNA replication + 0.016686 dTTP + 0.0079397 Flavin adenine dinucleotide oxidized + 0.0079397 Fe2+ + 0.0079397 Fe3+ + 0.26101 L-glutamine + 0.26101 L-glutamate(1-) + 0.40933 Glycine + 0.0018061 glycerol teichoic acid (n=45), linked, unsubstituted + 0.0018061 glycerol teichoic acid (n=45), linked, D-ala substituted + 0.0018061 glycerol teichoic acid (n=45), linked, glucose substituted + 0.0079397 Reduced glutathione + 0.042403 GTP + 41.257 proton + 0.081948 L-histidine + 0.0018061 Isoheptadecanoyllipoteichoic acid (n=24), linked, unsubstituted + 0.0018061 Isoheptadecanoyllipoteichoic acid (n=24), linked, N-acetyl-D-glucosamine + 0.0018061 Isoheptadecanoyllipoteichoic acid (n=24), linked, D-alanine substituted + 0.0018061 Isoheptadecanoyllipoteichoic acid (n=24), linked, glucose substituted + 0.27043 L-isoleucine + 0.0079397 potassium + 0.34746 L-leucine + 0.3237 L-lysinium(1+) + 0.1135 L-methionine + 0.0079397 magnesium + 0.0079397 Mn2+ + 0.0079397 Menaquinone 8 + 0.0079397 Nicotinamide adenine dinucleotide + 0.0079397 Nicotinamide adenine dinucleotide phosphate + 0.0085871 phosphatidylethanolamine (dioctadecanoyl, n-C18:0) + 0.0085871 Phosphatidylethanolamine (14-methyl-hexadecanoyl, anteiso-C17) + 0.0085871 Phosphatidylethanolamine (15-methyl-hexadecanoyl, iso-C17) + 0.0085871 Phosphatidylglycerol (dioctadecanoyl, n-C18:0) + 0.0085871 Phosphatidylglycerol (14-methyl-hexadecanoyl, anteiso-C17) + 0.0085871 Phosphatidylglycerol (15-methyl-hexadecanoyl, iso-C17) + 0.17619 L-phenylalanine + 0.0079397 Protoheme + 0.16103 L-proline + Protein biosynthesis + 0.0079397 Putrescine + 0.0079397 Pyridoxal 5-phosphate + 0.0079397 Ubiquinone-8 + 0.0079397 Riboflavin + RNA transcription + 0.21675 L-serine + 0.0079397 Siroheme + 0.0079397 sulfate + 0.0079397 Spermidine + 0.0018061 Stearoyllipoteichoic acid (n=24), linked, unsubstituted + 0.0018061 Stearoyllipoteichoic acid (n=24), linked, N-acetyl-D-glucosamine + 0.0018061 Stearoyllipoteichoic acid (n=24), linked, D-alanine substituted + 0.0018061 Stearoyllipoteichoic acid (n=24), linked, glucose substituted + 0.0018061 minor teichoic acid (acetylgalactosamine glucose phosphate, n=30) + 0.0079397 5,6,7,8-Tetrahydrofolate + 0.0079397 Thiamine diphosphate + 0.18684 L-threonine + 0.054496 L-tryptophan + 0.11104 L-tyrosine + 0.0018061 Undecaprenyl diphosphate + 0.028225 UTP + 0.30772 L-valine + 0.0079397 Zinc => 0.0072242 Peptidoglycan polymer (n-1 subunits) + 41.257 ADP + 0.0079397 apoprotein + Produced biomass + 0.0079397 Cobinamide + 0.0079397 5,6-Dimethylbenzimidazole + 45.354 Water + 41.2491 hydrogenphosphate + 0.1849 Diphosphate